phosphatidylcholine biosynthesis II in Ectocarpus
Subsystem of 16bestgem Ectocarpus sp7, a genome-scale metabolic model of Ectocarpus. It holds 5 reactions and 15 genes.

1. phosphoethanolamine N-methyltransferase (2.1.1.103-RXN)
   S-adenosyl-L-methionine + O-phosphoethanolamine → S-adenosyl-L-homocysteine + N-methylethanolamine phosphate + H+  (cytosol)
   Genes: (Ec_21_003900_1 and Ec_18_000910_1) or (Ec_19_004260_1) or (Ec_01_005600_1)

2. phosphoethanolamine N-methyltransferase (RXN-5642)
   S-adenosyl-L-methionine + N-methylethanolamine phosphate → H+ + N-dimethylethanolamine phosphate + S-adenosyl-L-homocysteine  (cytosol)
   Genes: (Ec_19_004260_1) or (Ec_21_003900_1 and Ec_18_000910_1) or (Ec_01_005600_1)

3. phosphoethanolamine N-methyltransferase (RXN-5643)
   S-adenosyl-L-methionine + N-dimethylethanolamine phosphate → H+ + phosphocholine + S-adenosyl-L-homocysteine  (cytosol)
   Genes: (Ec_21_003900_1 and Ec_18_000910_1) or (Ec_19_004260_1) or (Ec_01_005600_1)

4. CTP:choline-phosphate cytidylyltransferase (2.7.7.15-RXN)
   CTP + phosphocholine + H+ → CDP-choline + diphosphate  (cytosol)
   Genes: (Ec_18_003790_2) or (Ec_15_001610_1) or (Ec_26_005010_1) or (Ec_07_004830_2 and Ec_07_004830_1 and Ec_07_004830_3)

5. diacylglycerol cholinephosphotransferase (RXN-5781)
   a 1,2-diacyl-sn-glycerol + CDP-choline ⇌ a phosphatidylcholine + CMP + H+  (cytosol)
   Genes: (Ec_14_003790_1) or (Ec_05_001740_1) or (Ec_24_001810_1) or (Ec_01_005380_1) or (Ec_25_002990_2)